One subsystem of SRR9220487.asm1 (Gibbons-Lab/2021_microbiome_course_data), a genome-scale metabolic model of an organism or community that the file does not name: 7 reactions and 12 genes.
The model file names no subsystems; reactions are grouped by the subsystem or pathway that their identifiers have in BiGG, VMH, KEGG or MetaCyc, so a group may be only a fragment of its pathway.

- 3-Hydroxypropanal + H+ + Nicotinamide adenine dinucleotide - reduced ⇌ 1,3-Propanediol + Nicotinamide adenine dinucleotide in the cytosol. 1,3-propanediol dehydrogenase (EC 1.1.1.202), encoded by k141_123_4. Rhea 23188, 23189; KEGG R03119; MetaNetX MNXR94691.
- Flavin adenine dinucleotide oxidized + Glycerol 3-phosphate ⇌ Dihydroxyacetone phosphate + Flavin adenine dinucleotide reduced in the cytosol. Glycerol-3-phosphate dehydrogenase (FAD) (EC 1.1.5.3, 1.1.99.5), encoded by k141_53_63. Rhea 31283, 31284; KEGG R00848; MetaNetX MNXR99875.
- Butanoyl-CoA ⇌ Isobutyryl-CoA in the cytosol. Isobutyryl-CoA mutase (EC 5.4.99.13), encoded by k141_64_78. Rhea 13141, 13142; KEGG R01181; MetaNetX MNXR100777.
- Myo-Inositol + Nicotinamide adenine dinucleotide → 2-Inosose + H+ + Nicotinamide adenine dinucleotide - reduced in the cytosol. Inositol 2-dehydrogenase (EC 1.1.1.18), encoded by k141_91_92. Rhea 16949, 16950; KEGG R01183; MetaNetX MNXR100842.
- Acetoacetate + Succinyl-CoA ⇌ Acetoacetyl-CoA + Succinate in the cytosol. 3-oxoacid CoA-transferase (Succinyl-CoA: acetoacetate) (EC 2.8.3.5), encoded by k141_64_81 or (k141_109_171 and k141_109_172). Rhea 25480, 25481; KEGG R00410; MetaNetX MNXR102148.
- 2 H+ [periplasm] + Menaquinone 8 [cytosol] + Succinate [cytosol] → Fumarate [cytosol] + 2 H+ [cytosol] + Menaquinol 8 [cytosol]. Fumarate reductase / succinate dehydrogenase (irreversible) (periplasmic, membrane potential dissipating), encoded by k141_108_19. MetaNetX MNXR99638.
- ATP + Phosphate + Pyruvate → AMP + H+ + Phosphoenolpyruvate + Diphosphate in the cytosol. Pyruvate,phosphate dikinase. (EC 2.7.9.1), encoded by k141_122_13 or k141_153_168 or k141_45_15 or k141_91_13. Rhea 10756, 10757; KEGG R00206; MetaNetX MNXR103107.

Subsystem: Central Metabolism